Organism: Saccharomyces cerevisiae
Category: Metabolic

## Summary
The biosynthesis of cardiolipin (CL) begins in the endoplasmic reticulum. Glycerone phosphate interacts with an NADPH resulting in the release of NADP and glycerol 3-phosphate. Glycerol 3-phosphate reacts with glycerol-3-phosphate O-acyltransferase resulting in the release of 1-acyl-sn-glycerol 3-phosphate (lysophosphatidic acid or LysoPA). The resulting compound reacts with an acyl-CoA via lysophosphatidate acyltransferase, resulting in the release of a phosphatidic acid (PA or 1,2-diacyl-sn-glycerol 3-phosphate). Phosphatidic acid is transported to the mitochondrial outer membrane. Once in, it gets transported into the mitochondrial inner membrane. The phosphatidic acid reacts with cytidine triphosphate through a phosphatidate cytidyltransferase resulting in the release of a CDP-diacylglycerol (CDP-DG). The resulting compound reacts with a glycerol 3-phosphate through a CDP-diacylglycerol-glycerol-3-phosphate 3-phosphatidyltransferase resulting in the release of cytidine monophosphate and phosphatidylglycerophosphate (PGP). PGP reacts with phosphatidylglycerophosphatase GEP4 resulting in the release of phosphatidylglycerol (PG). PG reacts with a CDP-DG through a cardiolipin synthase resulting in the release of CL and cytidine monophosphate. Cardiolipin remodelling begins with the removal of an acyl chain to form 1-monolysocardiolipin (1-MLCL) via the lipase Cld1p. This is followed by the enzyme Taz1p transferring an acyl chain from a phospholipid (e.g. phosphatidylcholine) to reform cardiolipin.

## Proteins
Glycerol-3-phosphate O-acyltransferase 2 (GPT2, P36148); Glycerol-3-phosphate O-acyltransferase 1 (SCT1, P32784); acyl-CoA:lyso-phospholipid acyltransferase (ALE1, Q08548); Probable 1-acyl-sn-glycerol-3-phosphate acyltransferase (SLC1, P33333); Lipase 4 (TGL4, P36165); Lysophosphatidic acid:oleoyl-CoA acyltransferase 1 (LOA1, Q06508); Lipase 5 (TGL5, Q12043); CDP-diacylglycerol--glycerol-3-phosphate 3-phosphatidyltransferase (PGS1, P25578); Phosphatidate cytidylyltransferase, mitochondrial (TAM41, P53230); Phosphatidylglycerophosphatase GEP4, mitochondrial (GEP4, P38812); Protein UPS1, mitochondrial (UPS1, Q05776); Mitochondrial distribution and morphology protein 34 (MDM34, P53083); Phosphatidate cytidylyltransferase (CDS1, P38221); Mitochondrial distribution and morphology protein 35 (MDM35, O60200); Maintenance of mitochondrial morphology protein 1 (MMM1, P41800); Mitochondrial distribution and morphology protein 10 (MDM10, P18409); Mitochondrial distribution and morphology protein 12 (MDM12, Q92328); Cardiolipin synthase (CMP-forming) (CRD1, Q07560); lipase Cldp1 (CENPK1137D_3078, N1P9W4); transacylase Taz1p (CENPK1137D_1833, N1NWI7)

## Metabolites
(2E)-Hexadecenoyl-CoA; 1-MLCL(0:0/14:1(9Z)/16:0/16:1(9Z)); 1-palmitoylglycerol 3-phosphate; 2-MLCL(14:1(9Z)/16:0/16:1(9Z)/0:0); CDP-DG(14:1(9Z)/16:0); CDP-DG(16:1(9Z)/26:0); CL(14:1(9Z)/16:0/16:1(9Z)/26:0); Coenzyme A; Cytidine monophosphate; Cytidine triphosphate; Glycerol 3-phosphate; Glycerone phosphate; Hydrogen Ion; NADP; NADPH; PA(14:1(9Z)/16:0); PG(14:1(9Z)/16:0); PGP(14:1(9Z)/16:0); Palmityl-CoA; Phosphate; Pyrophosphate; Water

## Steps
1. Hydrogen Ion + Glycerone phosphate + NADPH => NADP + Glycerol 3-phosphate
2. (2E)-Hexadecenoyl-CoA + Glycerol 3-phosphate => Coenzyme A + 1-palmitoylglycerol 3-phosphate; catalysed by Glycerol-3-phosphate O-acyltransferase (GPT2, SCT1)
3. Palmityl-CoA + 1-palmitoylglycerol 3-phosphate => Coenzyme A + PA(14:1(9Z)/16:0); catalysed by oleoyl-CoA: lysophosphatidate acyltransferase (LOA1, ALE1, TGL4, SLC1, TGL5)
4. Transport: PA(14:1(9Z)/16:0) [Mitochondrial Outer Membrane] => PA(14:1(9Z)/16:0) [Inner Membrane]; transporter: Ups1/Mdm35p heterodimer (UPS1, MDM35)
5. Transport: PA(14:1(9Z)/16:0) [Endoplasmic Reticulum] => PA(14:1(9Z)/16:0) [Mitochondrial Outer Membrane]; transporter: ERMES COMPLEX (MMM1, MDM12, MDM10, MDM34)
6. Cytidine triphosphate + Hydrogen Ion + PA(14:1(9Z)/16:0) => Pyrophosphate + CDP-DG(14:1(9Z)/16:0); catalysed by Phosphatidate cytidylyltransferase (CDS1, TAM41); EC 2.7.7.41
7. CDP-DG(14:1(9Z)/16:0) + Glycerol 3-phosphate => Cytidine monophosphate + PGP(14:1(9Z)/16:0) + Hydrogen Ion; catalysed by CDP-diacylglycerol--glycerol-3-phosphate 3-phosphatidyltransferase (PGS1); EC 2.7.8.5
8. Water + PGP(14:1(9Z)/16:0) => PG(14:1(9Z)/16:0) + Phosphate; catalysed by Phosphatidylglycerophosphatase GEP4, mitochondrial (GEP4); EC 3.1.3.27
9. PG(14:1(9Z)/16:0) + CDP-DG(16:1(9Z)/26:0) => Cytidine monophosphate + Hydrogen Ion + CL(14:1(9Z)/16:0/16:1(9Z)/26:0); catalysed by Cardiolipin synthase (CMP-forming) (CRD1); EC 2.7.8.41
10. CL(14:1(9Z)/16:0/16:1(9Z)/26:0) => CL(14:1(9Z)/16:0/16:1(9Z)/26:0) (the change is not specified)
11. CL(14:1(9Z)/16:0/16:1(9Z)/26:0) => 1-MLCL(0:0/14:1(9Z)/16:0/16:1(9Z)); catalysed by lipase Cldp1 (CENPK1137D_3078)
12. 1-MLCL(0:0/14:1(9Z)/16:0/16:1(9Z)) => 2-MLCL(14:1(9Z)/16:0/16:1(9Z)/0:0)
13. 2-MLCL(14:1(9Z)/16:0/16:1(9Z)/0:0) => 2-MLCL(14:1(9Z)/16:0/16:1(9Z)/0:0) (the change is not specified)
14. 2-MLCL(14:1(9Z)/16:0/16:1(9Z)/0:0) => CL(14:1(9Z)/16:0/16:1(9Z)/26:0); catalysed by transacylase Taz1p (CENPK1137D_1833)

Pathway: Cardiolipin Biosynthesis CL(14:1(9Z)/16:0/16:1(9Z)/26:0) (SMP0010180, PW011038)